Dioxin degradation in Thioalkalivibrio sp. (strain HL-EbGR7)
Subsystem of Path2Models BMID000000141449, a genome-scale metabolic model of Thioalkalivibrio sp. (strain HL-EbGR7). It holds 2 reactions and 2 genes.
The model assigns no subsystems; reactions are grouped by the KEGG pathway of their KEGG reaction, so a group may be only a fragment of its pathway. Arrows are two-way because the pipeline did not curate directions.

- H(+) + NADH(2-) + acetyl-CoA(4-) ⇌ CoA + acetaldehyde + NAD(+) in the intracellular. acetaldehyde:NAD+ oxidoreductase (CoA-acetylating) (EC 1.2.1.10), encoded by MetaCyc_GH5B_333_MONOMER. KEGG R00228.
- (3E)-2-oxohex-3-enedioate ⇌ (3E)-2-oxohex-3-enedioate in the intracellular. R03966 (EC 5.3.2.-, 5.3.2.6), encoded by Tgr7_0011. KEGG R03966.